Cell wall biosynthesis in Enterococcus faecalis ATCC 27275
Subsystem of AGORA2 Enterococcus faecalis ATCC 27275, a genome-scale metabolic model of Enterococcus faecalis ATCC 27275, version 2.01. It holds 60 reactions and 49 genes.

1. dTDP-4-amino-4,6-dideoxy-D-glucose ammonia-lyase(dTDP-3-oxo-4,6-dideoxy-D-glucose-forming)
   dTDP-4-amino-4,6-dideoxy-D-galactose ⇌ dTDP-3-oxo-4,6-dideoxy-D-glucose + Ammonium  (cytosol)
   Genes: WP_002363108.1 or WP_002364548.1 or UO9_RS06255 or UO9_RS04220

2. R07384
   CMP + 2 H+ + Plasmenylethanolamine ⇌ 1-Alkenyl-2-acylglycerol + CDP-ethanolamine(1-)  (cytosol)
   Genes: UO9_RS08110 or WP_002355894.1
   MetaNetX MNXR17268

3. CDP-glycerol polyglycerophosphate glycerophosphotransferase
   N-Acetyl-beta-D-mannosaminyl-1,4-N-acetyl-D- glucosaminyldiphosphoundecaprenol + 45 CDPglycerol ⇌ 45 CMP + 45 H+ + Prenol-45n teichoic acid  (cytosol)
   Genes: UO9_RS13285 and unknown gene
   MetaNetX MNXR28650

4. D-alanine-polyphosphoribitol ligase
   45 D-alanine + 45 ATP + Prenol-45n teichoic acid → 45 AMP + 45 H2O + 45 Diphosphate + Prenol-45n teichoic acid-alanine substituted  (cytosol)
   Genes: (WP_002356389.1 or UO9_RS15480) and UO9_RS15485 and UO9_RS15490 and UO9_RS15475
   MetaNetX MNXR28649

5. Teichoic acid D-alanine substituted export
   Peptidoglycan polymer (n-1 subunits) + Prenol-45n teichoic acid-alanine substituted ⇌ glycerol teichoic acid (n=45), linked, D-ala substituted + Undecaprenyl phosphate  (cytosol)
   Genes: UO9_RS13360 and UO9_RS13355
   MetaNetX MNXR28654

6. UDP-N-acetylglucosamine:undecaprenylphosphate N-acetylglucosamine -1-phosphate transferase, EC 2.7.8.33
   UDP-N-acetyl-alpha-D-glucosamine(2-) + Undecaprenyl phosphate → UMP + Undecaprenyl diphospho N-acetyl-glucosamine  (cytosol)
   Genes: UO9_RS13415 or (WP_002385799.1 or WP_002356916.1)
   MetaNetX MNXR81467

7. Minor teichoic acid synthesis (n=30)
   H2O + 30 UDP-N-acetyl-D-galactosamine(2-) + 30 UDPglucose ⇌ minor teichoic acid (acetylgalactosamine glucose phosphate, n=30) + 30 UDP + 30 UMP  (cytosol)
   MetaNetX MNXR84311

8. phospho-N-acetylmuramoyl-pentapeptide-transferase (gamma-glutamate), EC 2.7.8.13
   UDP-N-acetylmuramoyl-L-alanyl-gamma-D-glutamyl-L-lysyl-D-alanyl-D-alanine + Undecaprenyl phosphate → Undecaprenyl-diphospho-N-acetylmuramoyl-L-alanyl-gamma-D-glutamyl-L-lysyl-D-alanyl-D-alanine + UMP  (cytosol)
   Genes: WP_002355894.1 or UO9_RS08110
   MetaNetX MNXR55822

9. UDP-N-acetylglucosamine-N-acetylmuramyl-(pentapeptide)pyrophosphoryl-undecaprenol N-acetylglucosamine transferase, EC 2.4.1.227
   Undecaprenyl-diphospho-N-acetylmuramoyl-L-alanyl-gamma-D-glutamyl-L-lysyl-D-alanyl-D-alanine + UDP-N-acetyl-alpha-D-glucosamine(2-) → H+ + Undecaprenyl-diphospho-N-acetylmuramoyl-(N-acetylglucosamine)-L-alanyl-gamma-D-glutamyl-L-lysyl-D-alanyl-D-alanine + UDP  (cytosol)
   Genes: UO9_RS08120 or WP_002355896.1
   MetaNetX MNXR55984

10. glutamine synthetase (uaaGgla), EC 6.3.1.2
   ATP + Ammonium + Undecaprenyl-diphospho-N-acetylmuramoyl-(N-acetylglucosamine)-L-alanyl-gamma-D-glutamyl-L-lysyl-D-alanyl-D-alanine → ADP + H+ + phosphate + Undecaprenyl-diphospho-N-acetylmuramoyl-(N-acetylglucosamine)-L-alanyl-D-isoglutaminyl-L-lysyl-D-alanyl-D-alanine  (cytosol)
   Genes: UO9_RS13240
   MetaNetX MNXR83020

11. phospho-N-acetylmuramoyl-pentapeptide-transferase (meso-2,6-diaminopimelate), EC 2.7.8.13
   Undecaprenyl phosphate + UDP-N-acetylmuramoyl-L-alanyl-D-glutamyl-meso-2,6-diaminopimeloyl-D-alanyl-D-alanine → Undecaprenyl-diphospho-N-acetylmuramoyl-L-alanyl-D-glutamyl-meso-2,6-diaminopimeloyl-D-alanyl-D-alanine + UMP  (cytosol)
   Genes: WP_002355894.1 or UO9_RS08110
   MetaNetX MNXR4101

12. UDP-N-acetylglucosamine-N-acetylmuramyl-(pentapeptide)pyrophosphoryl-undecaprenol N-acetylglucosamine transferase, EC 2.4.1.227
   UDP-N-acetyl-alpha-D-glucosamine(2-) + Undecaprenyl-diphospho-N-acetylmuramoyl-L-alanyl-D-glutamyl-meso-2,6-diaminopimeloyl-D-alanyl-D-alanine → H+ + Undecaprenyl-diphospho-N-acetylmuramoyl-(N-acetylglucosamine)-L-ala-D-glu-meso-2,6-diaminopimeloyl-D-ala-D-ala + UDP  (cytosol)
   Genes: UO9_RS08120 or WP_002355896.1
   MetaNetX MNXR55985

13. glutamine synthetase (uaagmda), EC 6.3.1.2
   ATP + Ammonium + Undecaprenyl-diphospho-N-acetylmuramoyl-(N-acetylglucosamine)-L-ala-D-glu-meso-2,6-diaminopimeloyl-D-ala-D-ala → ADP + H+ + phosphate + Undecaprenyl-diphospho-N-acetylmuramoyl-(N-acetylglucosamine)-L-alanyl-D-glutaminyl-meso-2,6-diaminopimeloyl-D-alanyl-D-alanine  (cytosol)
   Genes: UO9_RS13240
   MetaNetX MNXR83021

14. Peptidoglycan subunit synthesis
   Peptidoglycan polymer (n-1 subunits) + H+ + Undecaprenyl-diphospho-N-acetylmuramoyl-(N-acetylglucosamine)-L-ala-D-glu-meso-2,6-diaminopimeloyl-D-ala-D-ala → Peptidoglycan polymer (n subunits) + CO2 + Undecaprenyl diphosphate  (cytosol)
   Genes: UO9_RS11760 or UO9_RS09180 or UO9_RS06605
   MetaNetX MNXR67415

15. undecaprenyl-diphosphatase, EC 3.6.1.27
   H2O + Undecaprenyl diphosphate → H+ + phosphate + Undecaprenyl phosphate  (cytosol)
   Genes: UO9_RS14245 or WP_002356708.1
   MetaNetX MNXR55989

16. Teichoic acid glucose substituted export
   Peptidoglycan polymer (n-1 subunits) + Prenol-45n teichoic acid-glucose substituted ⇌ glycerol teichoic acid (n=45), linked, glucose substituted + Undecaprenyl phosphate  (cytosol)
   Genes: UO9_RS13360 and UO9_RS13355
   MetaNetX MNXR28653

17. Teichoic acid unsubstituted export
   Peptidoglycan polymer (n-1 subunits) + Prenol-45n teichoic acid ⇌ glycerol teichoic acid (n=45), linked, unsubstituted + Undecaprenyl phosphate  (cytosol)
   Genes: UO9_RS13360 and UO9_RS13355
   MetaNetX MNXR28652

18. Polyglycerol-phosphate alpha-glucosyltransferase
   Prenol-45n teichoic acid + 45 UDPglucose ⇌ 45 H+ + Prenol-45n teichoic acid-glucose substituted + 45 UDP  (cytosol)
   MetaNetX MNXR80491

19. Ethanolamine ammonia-lyase, EC 4.3.1.7
   Ethanolamine → Acetaldehyde + Ammonium  (cytosol)
   Genes: UO9_RS11235 or (UO9_RS11230 or WP_002363986.1) or (UO9_RS13710 or WP_002356808.1)
   Rhea 15316; KEGG R00749; MetaNetX MNXR97968

20. glucosamine-1-phosphate N-acetyltransferase, EC 2.3.1.157
   Acetyl-CoA + D-Glucosamine 1-phosphate → N-Acetyl-D-glucosamine 1-phosphate + CoA + H+  (cytosol)
   Genes: 1158675.3.95_5_4.peg
   MetaNetX MNXR2417

21. glutamine synthetase (uaaAgld), EC 6.3.1.2
   ATP + Ammonium + Undecaprenyl-diphospho-N-acetylmuramoyl-(N-acetylglucosamine)-L-alanyl-D-glutamyl-L-lysyl-D-alanyl-D-alanine → ADP + H+ + phosphate + Undecaprenyl-diphospho-N-acetylmuramoyl-(N-acetylglucosamine)-L-alanyl-D-glutaminyl-L-lysyl-D-alanyl-D-alanine  (cytosol)
   Genes: UO9_RS13240
   MetaNetX MNXR83019

22. Hexadecanoyl(palmitoyl)-glycerol-3-phosphate O-acyltransferase
   Glycerol 3-phosphate + fa6coa,Iso-C16:0 CoA Isohexadecanoyl-CoA ⇌ 1-hexadecanoyl-sn-glycerol 3-phosphate + CoA  (cytosol)
   Genes: WP_002360243.1 or (UO9_RS17145 and UO9_RS11290)
   MetaNetX MNXR80496

23. phosphoglucosamine mutase, EC 5.4.2.10
   D-Glucosamine 1-phosphate ⇌ D-Glucosamine 6-phosphate  (cytosol)
   Genes: 1158675.3.1911_3.peg or 1158675.3.2105_3.peg or 1158675.3.622_3.peg
   MetaNetX MNXR4183

24. Stearoyl-glycerol-3-phosphate O-acyltransferase
   Glycerol 3-phosphate + Stearoyl-CoA (n-C18:0CoA) → 1-octadecanoyl-sn-glycerol 3-phosphate + CoA  (cytosol)
   Genes: WP_002360243.1 or (UO9_RS11290 and UO9_RS17145)
   MetaNetX MNXR92341

25. Tetradecanoyl-CoA(myristoyl)-glycerol-3-phosphate O-acyltransferase
   Glycerol 3-phosphate + Tetradecanoyl-CoA (n-C14:0CoA) ⇌ 1-tetradecanoyl-sn-glycerol 3-phosphate + CoA  (cytosol)
   Genes: WP_002360243.1 or (UO9_RS11290 and UO9_RS17145)
   MetaNetX MNXR28660

26. DTDP-4-Dehydrorhamnose 3, 5-Epimerase, EC 5.1.3.13
   dTDP-4-dehydro-6-deoxy-alpha-D-glucose(2-) → dTDP-4-dehydro-6-deoxy-L-mannose(2-)  (cytosol)
   Genes: UO9_RS13390 or WP_002356893.1
   MetaNetX MNXR74752

27. myristoyl-lipoteichoic acid synthesis (n=24), linked, unsubstituted, EC 2.7.8.12
   24 CDPglycerol + Diglucosyl-1,2 dimyristoylglycerol ⇌ 24 CMP + 24 H+ + Myristoyllipoteichoic acid (n=24), linked, unsubstituted  (cytosol)
   Genes: UO9_RS13285
   MetaNetX MNXR28747

28. Myristoyl-lipoteichoic acid synthesis n=24 unlinked D-alanine substituted
   24 D-alanine + 24 ATP + Myristoyllipoteichoic acid (n=24), linked, unsubstituted → 24 AMP + 24 H2O + Myristoyllipoteichoic acid (n=24), linked, D-alanine substituted + 24 Diphosphate  (cytosol)
   Genes: UO9_RS15475
   MetaNetX MNXR94336

29. myristoyl-lipoteichoic acid synthesis (n=24), linked, N-acetylglucosamine substituted, EC 2.7.8.-
   Myristoyllipoteichoic acid (n=24), linked, unsubstituted + 24 UDP-N-acetyl-alpha-D-glucosamine(2-) ⇌ 24 H+ + Myristoyllipoteichoic acid (n=24), linked, N-acetyl-D-glucosamine + 24 UDP  (cytosol)
   Genes: UO9_RS13415
   MetaNetX MNXR67455

30. palmitoyl-lipoteichoic acid synthesis (n=24), linked, unsubstituted, EC 2.7.8.12
   24 CDPglycerol + Diglucosyl-1,2 dipalmitoylglycerol ⇌ 24 CMP + 24 H+ + Palmitoyllipoteichoic acid (n=24), linked, unsubstituted  (cytosol)
   Genes: UO9_RS13285
   MetaNetX MNXR28746

31. Palmitoyl-lipoteichoic acid synthesis n=24 unlinked D-alanine substituted
   24 D-alanine + 24 ATP + Palmitoyllipoteichoic acid (n=24), linked, unsubstituted → 24 AMP + 24 H2O + Palmitoyllipoteichoic acid (n=24), linked, D-alanine substituted + 24 Diphosphate  (cytosol)
   Genes: UO9_RS15475
   MetaNetX MNXR28773

32. palmitoyl-lipoteichoic acid synthesis (n=24), linked, N-acetylglucosamine substituted, EC 2.7.8.-
   Palmitoyllipoteichoic acid (n=24), linked, unsubstituted + 24 UDP-N-acetyl-alpha-D-glucosamine(2-) ⇌ 24 H+ + Palmitoyllipoteichoic acid (n=24), linked, N-acetyl-D-glucosamine + 24 UDP  (cytosol)
   Genes: UO9_RS13415
   MetaNetX MNXR67454

33. stearoyl-lipoteichoic acid synthesis (n=24), linked, unsubstituted, EC 2.7.8.12
   24 CDPglycerol + Diglucosyl-1,2 distearoylglycerol ⇌ 24 CMP + 24 H+ + Stearoyllipoteichoic acid (n=24), linked, unsubstituted  (cytosol)
   Genes: UO9_RS13285
   MetaNetX MNXR28748

34. Stearoyl-lipoteichoic acid synthesis n=24 unlinked D-alanine substituted
   24 D-alanine + 24 ATP + Stearoyllipoteichoic acid (n=24), linked, unsubstituted → 24 AMP + 24 H2O + 24 Diphosphate + Stearoyllipoteichoic acid (n=24), linked, D-alanine substituted  (cytosol)
   Genes: UO9_RS15475
   MetaNetX MNXR28775

35. stearoyl-lipoteichoic acid synthesis (n=24), linked, N-acetylglucosamine substituted, EC 2.7.8.-
   Stearoyllipoteichoic acid (n=24), linked, unsubstituted + 24 UDP-N-acetyl-alpha-D-glucosamine(2-) ⇌ 24 H+ + Stearoyllipoteichoic acid (n=24), linked, N-acetyl-D-glucosamine + 24 UDP  (cytosol)
   Genes: UO9_RS13415
   MetaNetX MNXR67456

36. anteisopentadecanoyl-lipoteichoic acid synthesis (n=24), linked, unsubstituted, EC 2.7.8.12
   24 CDPglycerol + Diglucosyl-1,2 dianteisopentadecanoylglycerol ⇌ Anteisopentadecanoyllipoteichoic acid (n=24), linked, unsubstituted + 24 CMP + 24 H+  (cytosol)
   Genes: UO9_RS13285
   MetaNetX MNXR28753

37. Anteisopentadecanoyl-lipoteichoic acid synthesis n=24 unlinked D-alanine substituted
   Anteisopentadecanoyllipoteichoic acid (n=24), linked, unsubstituted + 24 D-alanine + 24 ATP → Anteisopentadecanoyllipoteichoic acid (n=24), linked, D-alanine substituted + 24 AMP + 24 H2O + 24 Diphosphate  (cytosol)
   Genes: UO9_RS15475
   MetaNetX MNXR80543

38. anteisopentadecanoyl-lipoteichoic acid synthesis (n=24), linked, N-acetylglucosamine substituted, EC 2.7.8.-
   Anteisopentadecanoyllipoteichoic acid (n=24), linked, unsubstituted + 24 UDP-N-acetyl-alpha-D-glucosamine(2-) ⇌ Anteisopentadecanoyllipoteichoic acid (n=24), linked, N-acetyl-D-glucosamine + 24 H+ + 24 UDP  (cytosol)
   Genes: UO9_RS13415
   MetaNetX MNXR67461

39. anteisoheptadecanoyl-lipoteichoic acid synthesis (n=24), linked, unsubstituted, EC 2.7.8.12
   24 CDPglycerol + Diglucosyl-1,2 dianteisoheptadecanoylglycerol ⇌ Anteisoheptadecanoyllipoteichoic acid (n=24), linked, unsubstituted + 24 CMP + 24 H+  (cytosol)
   Genes: UO9_RS13285
   MetaNetX MNXR28750

40. Anteisoheptadecanoyl-lipoteichoic acid synthesis n=24 unlinked D-alanine substituted
   Anteisoheptadecanoyllipoteichoic acid (n=24), linked, unsubstituted + 24 D-alanine + 24 ATP → Anteisoheptadecanoyllipoteichoic acid (n=24), linked, D-alanine substituted + 24 AMP + 24 H2O + 24 Diphosphate  (cytosol)
   Genes: UO9_RS15475
   MetaNetX MNXR28777

41. anteisoheptadecanoyl-lipoteichoic acid synthesis (n=24), linked, N-acetylglucosamine substituted, EC 2.7.8.-
   Anteisoheptadecanoyllipoteichoic acid (n=24), linked, unsubstituted + 24 UDP-N-acetyl-alpha-D-glucosamine(2-) ⇌ Anteisoheptadecanoyllipoteichoic acid (n=24), linked, N-acetyl-D-glucosamine + 24 H+ + 24 UDP  (cytosol)
   Genes: UO9_RS13415
   MetaNetX MNXR67458

42. isotetradecanoyl-lipoteichoic acid synthesis (n=24), linked, unsubstituted, EC 2.7.8.12
   24 CDPglycerol + Diglucosyl-1,2 diisotetradecanoylglycerol ⇌ 24 CMP + 24 H+ + Isotetradecanoyllipoteichoic acid (n=24), linked, unsubstituted  (cytosol)
   Genes: UO9_RS13285
   MetaNetX MNXR28751

43. Isotetradecanoyl-lipoteichoic acid synthesis n=24 unlinked D-alanine substituted
   24 D-alanine + 24 ATP + Isotetradecanoyllipoteichoic acid (n=24), linked, unsubstituted → 24 AMP + 24 H2O + Isotetradecanoyllipoteichoic acid (n=24), linked, D-alanine substituted + 24 Diphosphate  (cytosol)
   Genes: UO9_RS15475
   MetaNetX MNXR28778

44. isotetradecanoyl-lipoteichoic acid synthesis (n=24), linked, N-acetylglucosamine substituted, EC 2.7.8.-
   Isotetradecanoyllipoteichoic acid (n=24), linked, unsubstituted + 24 UDP-N-acetyl-alpha-D-glucosamine(2-) ⇌ 24 H+ + Isotetradecanoyllipoteichoic acid (n=24), linked, N-acetyl-D-glucosamine + 24 UDP  (cytosol)
   Genes: UO9_RS13415
   MetaNetX MNXR67459

45. isopentadecanoyl-lipoteichoic acid synthesis (n=24), linked, unsubstituted, EC 2.7.8.12
   24 CDPglycerol + Diglucosyl-1,2 diisopentadecanoylglycerol ⇌ 24 CMP + 24 H+ + Isopentadecanoyllipoteichoic acid (n=24), linked, unsubstituted  (cytosol)
   Genes: UO9_RS13285
   MetaNetX MNXR28752

46. Isopentadecanoyl-lipoteichoic acid synthesis n=24 unlinked D-alanine substituted
   24 D-alanine + 24 ATP + Isopentadecanoyllipoteichoic acid (n=24), linked, unsubstituted → 24 AMP + 24 H2O + Isopentadecanoyllipoteichoic acid (n=24), linked, D-alanine substituted + 24 Diphosphate  (cytosol)
   Genes: UO9_RS15475
   MetaNetX MNXR28779

47. isopentadecanoyl-lipoteichoic acid synthesis (n=24), linked, N-acetylglucosamine substituted, EC 2.7.8.-
   Isopentadecanoyllipoteichoic acid (n=24), linked, unsubstituted + 24 UDP-N-acetyl-alpha-D-glucosamine(2-) ⇌ 24 H+ + Isopentadecanoyllipoteichoic acid (n=24), linked, N-acetyl-D-glucosamine + 24 UDP  (cytosol)
   Genes: UO9_RS13415
   MetaNetX MNXR67460

48. isohexadecanoyl-lipoteichoic acid synthesis (n=24), linked, unsubstituted, EC 2.7.8.12
   24 CDPglycerol + Diglucosyl-1,2 diisohexadecanoylglycerol ⇌ 24 CMP + 24 H+ + Isohexadecanoyllipoteichoic acid (n=24), linked, unsubstituted  (cytosol)
   Genes: UO9_RS13285
   MetaNetX MNXR28754

49. Isohexadecanoyl-lipoteichoic acid synthesis n=24 unlinked D-alanine substituted
   24 D-alanine + 24 ATP + Isohexadecanoyllipoteichoic acid (n=24), linked, unsubstituted → 24 AMP + 24 H2O + Isohexadecanoyllipoteichoic acid (n=24), linked, D-alanine substituted + 24 Diphosphate  (cytosol)
   Genes: UO9_RS15475
   MetaNetX MNXR28781

50. isohexadecanoyl-lipoteichoic acid synthesis (n=24), linked, N-acetylglucosamine substituted, EC 2.7.8.-
   Isohexadecanoyllipoteichoic acid (n=24), linked, unsubstituted + 24 UDP-N-acetyl-alpha-D-glucosamine(2-) ⇌ 24 H+ + Isohexadecanoyllipoteichoic acid (n=24), linked, N-acetyl-D-glucosamine + 24 UDP  (cytosol)
   Genes: UO9_RS13415
   MetaNetX MNXR67462

51. isoheptadecanoyl-lipoteichoic acid synthesis (n=24), linked, unsubstituted, EC 2.7.8.12
   24 CDPglycerol + Diglucosyl-1,2 diisoheptadecanoylglycerol ⇌ 24 CMP + 24 H+ + Isoheptadecanoyllipoteichoic acid (n=24), linked, unsubstituted  (cytosol)
   Genes: UO9_RS13285
   MetaNetX MNXR28749

52. Isoheptadecanoyl-lipoteichoic acid synthesis n=24 unlinked D-alanine substituted
   24 D-alanine + 24 ATP + Isoheptadecanoyllipoteichoic acid (n=24), linked, unsubstituted → 24 AMP + 24 H2O + Isoheptadecanoyllipoteichoic acid (n=24), linked, D-alanine substituted + 24 Diphosphate  (cytosol)
   Genes: UO9_RS15475
   MetaNetX MNXR28776

53. isoheptadecanoyl-lipoteichoic acid synthesis (n=24), linked, N-acetylglucosamine substituted, EC 2.7.8.-
   Isoheptadecanoyllipoteichoic acid (n=24), linked, unsubstituted + 24 UDP-N-acetyl-alpha-D-glucosamine(2-) ⇌ 24 H+ + Isoheptadecanoyllipoteichoic acid (n=24), linked, N-acetyl-D-glucosamine + 24 UDP  (cytosol)
   Genes: UO9_RS13415
   MetaNetX MNXR67457

54. UDP-N-acetylenolpyruvoylglucosamine reductase, EC 1.1.1.158
   H+ + NADPH + UDP-N-acetyl-3-O-(1-carboxyvinyl)-D-glucosamine → NADP+ + UDP-N-acetylmuramate  (cytosol)
   Genes: UO9_RS15415 or WP_002356404.1
   MetaNetX MNXR55988

55. UDP-N-acetylmuramoyl-L-alanine synthetase, EC 6.3.2.8
   L-alanine + ATP + UDP-N-acetylmuramate → ADP + H+ + phosphate + UDP-N-acetylmuramoyl-L-alanine  (cytosol)
   Genes: UO9_RS12350
   MetaNetX MNXR55986

56. UDP-N-acetylmuramoyl-L-alanyl-D-glutamate synthetase, EC 6.3.2.9
   ATP + D-Glutamate + UDP-N-acetylmuramoyl-L-alanine → ADP + H+ + phosphate + UDP-N-acetylmuramoyl-L-alanyl-D-glutamate  (cytosol)
   Genes: WP_002358885.1 or UO9_RS08115
   MetaNetX MNXR5205

57. UDP-N-acetylmuramoyl-L-alanyl-D-glutamate:L-lysine ligase
   ATP + L-lysine + UDP-N-acetylmuramoyl-L-alanyl-D-glutamate ⇌ ADP + H+ + phosphate + UDP-N-acetylmuramoyl-L-alanyl-alpha-D-glutamyl-L-lysine  (cytosol)
   Genes: WP_002385677.1 or UO9_RS15690

58. UDP-N-acetylmuramoyl-L-alanyl-D-glutamyl-meso-2,6-diaminopimelate synthetase, EC 6.3.2.13
   meso-2,6-Diaminoheptanedioate + ATP + UDP-N-acetylmuramoyl-L-alanyl-D-glutamate → ADP + H+ + phosphate + UDP-N-acetylmuramoyl-L-alanyl-D-gamma-glutamyl-meso-2,6-diaminopimelate  (cytosol)
   Genes: WP_002371398.1
   MetaNetX MNXR5186

59. UDP-N-acetylmuramoyl-L-alanyl-D-glutamyl-meso-2,6-diaminopimeloyl-D-alanyl-D-alanine synthetase, EC 6.3.2.15
   D-Alanyl-D-alanine + ATP + UDP-N-acetylmuramoyl-L-alanyl-D-gamma-glutamyl-meso-2,6-diaminopimelate → ADP + H+ + phosphate + UDP-N-acetylmuramoyl-L-alanyl-D-glutamyl-meso-2,6-diaminopimeloyl-D-alanyl-D-alanine  (cytosol)
   Genes: WP_002355722.1
   MetaNetX MNXR5251

60. Undecaprenyl diphosphate synthase, EC 2.5.1.31
   Farnesyl diphosphate + 8 Isopentenyl diphosphate → 8 Diphosphate + Undecaprenyl diphosphate  (cytosol)
   Genes: UO9_RS14465
   MetaNetX MNXR55990

Genes: UO9_RS13415, WP_002385799.1, WP_002356916.1, WP_002363108.1, WP_002364548.1, UO9_RS06255, UO9_RS04220, WP_002356389.1, UO9_RS15480, UO9_RS15485, UO9_RS15490, UO9_RS15475, WP_002385677.1, UO9_RS15690, UO9_RS08110, WP_002355894.1, UO9_RS13285, UO9_RS11235, UO9_RS11230, WP_002363986.1, UO9_RS13710, WP_002356808.1, 1158675.3.95_5_4.peg, UO9_RS13240, WP_002360243.1, UO9_RS17145, UO9_RS11290, UO9_RS11760, UO9_RS09180, UO9_RS06605, 1158675.3.1911_3.peg, 1158675.3.2105_3.peg, 1158675.3.622_3.peg, UO9_RS13390, WP_002356893.1, UO9_RS13360, UO9_RS13355, WP_002371398.1, UO9_RS08120, WP_002355896.1, WP_002358885.1, UO9_RS08115, UO9_RS12350, UO9_RS15415, WP_002356404.1, UO9_RS14245, WP_002356708.1, UO9_RS14465, WP_002355722.1